One subsystem of Chang2011_MetabolicNetworkReconstruction_ChlamydomonasReinhardtii (WiFuchs/cvmax), a genome-scale metabolic model of Chlamydomonas reinhardtii: 59 reactions and 26 genes.

- (R)-3-Hydroxydecanoyl-[acyl-carrier protein] <=> H2O + trans-Dec-2-enoyl-[acyl-carrier protein] in the chloroplast. 3-hydroxyacyl-[acyl-carrier-protein] dehydratase (n-C10:0) (EC 2.3.1.-, 2.3.1.85, 2.3.1.86), encoded by (CRv4_Au5.s13.g4608.t1 and CRv4_Au5.s16.g6129.t1) or (CRv4_Au5.s13.g4608.t1 and CRv4_Au5.s17.g7486.t2) or (CRv4_Au5.s13.g4608.t1 and CRv4_Au5.s3.g11300.t1).
- H+ + Nicotinamide adenine dinucleotide - reduced + trans-Dec-2-enoyl-[acyl-carrier protein] => Decanoyl-ACP (n-C10:0ACP) + Nicotinamide adenine dinucleotide in the chloroplast. enoyl-[acyl-carrier-protein] reductase (NADH) (n-C10:0) (EC 2.3.1.-), encoded by (CRv4_Au5.s13.g4608.t1 and CRv4_Au5.s16.g6129.t1) or (CRv4_Au5.s13.g4608.t1 and CRv4_Au5.s17.g7486.t2) or (CRv4_Au5.s13.g4608.t1 and CRv4_Au5.s6.g13296.t1).
- Decanoyl-ACP (n-C10:0ACP) + Malonyl-[acyl-carrier protein] => 3-Oxododecanoyl-[acyl-carrier protein] + acyl carrier protein + CO2 in the chloroplast. 3-oxoacyl-[acyl-carrier-protein] synthase (n-C12:0) (EC 2.3.1.86), encoded by (CRv4_Au5.s13.g4608.t1 and CRv4_Au5.s10.g406.t1) or (CRv4_Au5.s13.g4608.t1 and CRv4_Au5.s16.g6129.t1) or (CRv4_Au5.s13.g4608.t1 and CRv4_Au5.s17.g7486.t2) or (CRv4_Au5.s13.g4608.t1 and CRv4_Au5.s4.g11616.t1) or (CRv4_Au5.s13.g4608.t1 and CRv4_Au5.s7.g14144.t1) or (CRv4_Au5.s13.g4608.t1 and CRv4_Au5.s22.g9840.t1).
- 3-Oxododecanoyl-[acyl-carrier protein] + H+ + Nicotinamide adenine dinucleotide phosphate - reduced <=> (R)-3-Hydroxydodecanoyl-[acyl-carrier protein] + Nicotinamide adenine dinucleotide phosphate in the chloroplast. 3-oxoacyl-[acyl-carrier-protein] reductase (n-C12:0) (EC 1.1.1.100, 2.3.1.-, 2.3.1.85), encoded by (CRv4_Au5.s13.g4608.t1 and CRv4_Au5.s16.g6129.t1) or (CRv4_Au5.s13.g4608.t1 and CRv4_Au5.s17.g7486.t2) or (CRv4_Au5.s13.g4608.t1 and CRv4_Au5.s3.g10590.t1).
- (R)-3-Hydroxydodecanoyl-[acyl-carrier protein] <=> H2O + trans-Dodec-2-enoyl-[acyl-carrier protein] in the chloroplast. 3-hydroxyacyl-[acyl-carrier-protein] dehydratase (n-C12:0) (EC 2.3.1.-, 2.3.1.85, 2.3.1.86), encoded by (CRv4_Au5.s13.g4608.t1 and CRv4_Au5.s16.g6129.t1) or (CRv4_Au5.s13.g4608.t1 and CRv4_Au5.s17.g7486.t2) or (CRv4_Au5.s13.g4608.t1 and CRv4_Au5.s3.g11300.t1).
- H+ + Nicotinamide adenine dinucleotide - reduced + trans-Dodec-2-enoyl-[acyl-carrier protein] => Dodecanoyl-ACP (n-C12:0ACP) + Nicotinamide adenine dinucleotide in the chloroplast. enoyl-[acyl-carrier-protein] reductase (NADH) (n-C12:0) (EC 2.3.1.-), encoded by (CRv4_Au5.s13.g4608.t1 and CRv4_Au5.s17.g7486.t2) or (CRv4_Au5.s13.g4608.t1 and CRv4_Au5.s16.g6129.t1) or (CRv4_Au5.s13.g4608.t1 and CRv4_Au5.s6.g13296.t1).
- Dodecanoyl-ACP (n-C12:0ACP) + Malonyl-[acyl-carrier protein] => 3-Oxotetradecanoyl-[acyl-carrier protein] + acyl carrier protein + CO2 in the chloroplast. 3-oxoacyl-[acyl-carrier-protein] synthase (n-C14:0) (EC 2.3.1.86), encoded by (CRv4_Au5.s13.g4608.t1 and CRv4_Au5.s10.g406.t1) or (CRv4_Au5.s13.g4608.t1 and CRv4_Au5.s16.g6129.t1) or (CRv4_Au5.s13.g4608.t1 and CRv4_Au5.s17.g7486.t2) or (CRv4_Au5.s13.g4608.t1 and CRv4_Au5.s4.g11616.t1) or (CRv4_Au5.s13.g4608.t1 and CRv4_Au5.s7.g14144.t1) or (CRv4_Au5.s13.g4608.t1 and CRv4_Au5.s22.g9840.t1).
- 3-Oxotetradecanoyl-[acyl-carrier protein] + H+ + Nicotinamide adenine dinucleotide phosphate - reduced <=> (R)-3-Hydroxytetradecanoyl-[acyl-carrier protein] + Nicotinamide adenine dinucleotide phosphate in the chloroplast. 3-oxoacyl-[acyl-carrier-protein] reductase (n-C14:0) (EC 1.1.1.100, 2.3.1.-, 2.3.1.85), encoded by (CRv4_Au5.s13.g4608.t1 and CRv4_Au5.s16.g6129.t1) or (CRv4_Au5.s13.g4608.t1 and CRv4_Au5.s17.g7486.t2) or (CRv4_Au5.s13.g4608.t1 and CRv4_Au5.s3.g10590.t1).
- (R)-3-Hydroxytetradecanoyl-[acyl-carrier protein] <=> H2O + trans-Tetradec-2-enoyl-[acyl-carrier protein] in the chloroplast. 3-hydroxyacyl-[acyl-carrier-protein] dehydratase (n-C14:0) (EC 2.3.1.-, 2.3.1.85, 2.3.1.86), encoded by (CRv4_Au5.s13.g4608.t1 and CRv4_Au5.s16.g6129.t1) or (CRv4_Au5.s13.g4608.t1 and CRv4_Au5.s17.g7486.t2).
- H+ + Nicotinamide adenine dinucleotide - reduced + trans-Tetradec-2-enoyl-[acyl-carrier protein] => Myristoyl-ACP (n-C14:0ACP) + Nicotinamide adenine dinucleotide in the chloroplast. enoyl-[acyl-carrier-protein] reductase (NADH) (n-C14:0) (EC 2.3.1.-), encoded by (CRv4_Au5.s13.g4608.t1 and CRv4_Au5.s16.g6129.t1) or (CRv4_Au5.s13.g4608.t1 and CRv4_Au5.s17.g7486.t2) or (CRv4_Au5.s13.g4608.t1 and CRv4_Au5.s6.g13296.t1).
- Malonyl-[acyl-carrier protein] + Myristoyl-ACP (n-C14:0ACP) => 3-Oxohexadecanoyl-[acyl-carrier protein] + acyl carrier protein + CO2 in the chloroplast. 3-oxoacyl-[acyl-carrier-protein] synthase (n-C16:0) (EC 2.3.1.86), encoded by (CRv4_Au5.s13.g4608.t1 and CRv4_Au5.s10.g406.t1) or (CRv4_Au5.s13.g4608.t1 and CRv4_Au5.s16.g6129.t1) or (CRv4_Au5.s13.g4608.t1 and CRv4_Au5.s17.g7486.t2) or (CRv4_Au5.s13.g4608.t1 and CRv4_Au5.s4.g11616.t1) or (CRv4_Au5.s13.g4608.t1 and CRv4_Au5.s7.g14144.t1) or (CRv4_Au5.s13.g4608.t1 and CRv4_Au5.s22.g9840.t1).
- 3-Oxohexadecanoyl-[acyl-carrier protein] + H+ + Nicotinamide adenine dinucleotide phosphate - reduced <=> R-3-hydroxypalmitoyl-[acyl-carrier protein] + Nicotinamide adenine dinucleotide phosphate in the chloroplast. 3-oxoacyl-[acyl-carrier-protein] reductase (n-C16:0) (EC 1.1.1.100, 2.3.1.-, 2.3.1.85), encoded by (CRv4_Au5.s13.g4608.t1 and CRv4_Au5.s16.g6129.t1) or (CRv4_Au5.s13.g4608.t1 and CRv4_Au5.s17.g7486.t2) or (CRv4_Au5.s13.g4608.t1 and CRv4_Au5.s3.g10590.t1).
- R-3-hydroxypalmitoyl-[acyl-carrier protein] <=> H2O + trans-Hexadec-2-enoyl-[acyl-carrier protein] in the chloroplast. 3-hydroxyacyl-[acyl-carrier-protein] dehydratase (n-C16:0) (EC 2.3.1.-, 2.3.1.85, 2.3.1.86), encoded by (CRv4_Au5.s13.g4608.t1 and CRv4_Au5.s16.g6129.t1) or (CRv4_Au5.s13.g4608.t1 and CRv4_Au5.s17.g7486.t2).
- H+ + Nicotinamide adenine dinucleotide - reduced + trans-Hexadec-2-enoyl-[acyl-carrier protein] => Nicotinamide adenine dinucleotide + Palmitoyl-ACP (n-C16:0ACP) in the chloroplast. enoyl-[acyl-carrier-protein] reductase (NADH) (n-C16:0) (EC 1.3.1.9), encoded by (CRv4_Au5.s13.g4608.t1 and CRv4_Au5.s17.g7486.t2) or (CRv4_Au5.s13.g4608.t1 and CRv4_Au5.s16.g6129.t1) or (CRv4_Au5.s13.g4608.t1 and CRv4_Au5.s6.g13296.t1).
- Malonyl-[acyl-carrier protein] + Palmitoyl-ACP (n-C16:0ACP) => 3-Oxooctadecanoyl-[acyl-carrier protein] + acyl carrier protein + CO2 in the chloroplast. 3-oxoacyl-[acyl-carrier-protein] synthase (n-C18:0) (EC 2.3.1.41), encoded by (CRv4_Au5.s13.g4608.t1 and CRv4_Au5.s10.g406.t1) or (CRv4_Au5.s13.g4608.t1 and CRv4_Au5.s16.g6129.t1) or (CRv4_Au5.s13.g4608.t1 and CRv4_Au5.s17.g7486.t2) or (CRv4_Au5.s13.g4608.t1 and CRv4_Au5.s7.g14144.t1) or (CRv4_Au5.s13.g4608.t1 and CRv4_Au5.s22.g9840.t1).
- 3-Oxooctadecanoyl-[acyl-carrier protein] + H+ + Nicotinamide adenine dinucleotide phosphate - reduced => (R)-3-Hydroxyoctadecanoyl-[acyl-carrier protein] + Nicotinamide adenine dinucleotide phosphate in the chloroplast. 3-oxoacyl-[acyl-carrier-protein] reductase (n-C18:0) (EC 1.1.1.100), encoded by (CRv4_Au5.s13.g4608.t1 and CRv4_Au5.s16.g6129.t1) or (CRv4_Au5.s13.g4608.t1 and CRv4_Au5.s17.g7486.t2) or (CRv4_Au5.s13.g4608.t1 and CRv4_Au5.s3.g10590.t1).
- (R)-3-Hydroxyoctadecanoyl-[acyl-carrier protein] => H2O + trans-octadec-2-enoyl-[acyl-carrier protein] in the chloroplast. 3-hydroxyacyl-[acyl-carrier-protein] dehydratase (n-C18:0) (EC 2.3.1.-, 4.2.1.-, 4.2.1.61), encoded by (CRv4_Au5.s13.g4608.t1 and CRv4_Au5.s16.g6129.t1) or (CRv4_Au5.s13.g4608.t1 and CRv4_Au5.s17.g7486.t2).
- H+ + Nicotinamide adenine dinucleotide - reduced + trans-octadec-2-enoyl-[acyl-carrier protein] => Nicotinamide adenine dinucleotide + Octadecanoyl-ACP (n-C18:0ACP) in the chloroplast. enoyl-[acyl-carrier-protein] reductase (NADH) (n-C18:0) (EC 1.3.1.9), encoded by (CRv4_Au5.s13.g4608.t1 and CRv4_Au5.s16.g6129.t1) or (CRv4_Au5.s13.g4608.t1 and CRv4_Au5.s17.g7486.t2) or (CRv4_Au5.s13.g4608.t1 and CRv4_Au5.s6.g13296.t1).
- Oxidized ferredoxin + 4 Nicotinamide adenine dinucleotide phosphate - reduced + O2 + Octadecanoyl-ACP (n-C18:0ACP) => Reduced ferredoxin + 2 H2O + 4 Nicotinamide adenine dinucleotide phosphate + cis-octadec-9-enoyl-[acyl-carrier protein] ((9Z)-n-C18:1) in the chloroplast. stearoyl-[acyl-carrier-protein] delta9-desaturase ((9Z)-n-C18:1), encoded by (CRv4_Au5.s17.g7079.t1 and CRv4_Au5.s13.g4608.t1 and CRv4_Au5.s16.g6229.t1) or (CRv4_Au5.s17.g7079.t1 and CRv4_Au5.s13.g4608.t1 and CRv4_Au5.s17.g7064.t1) or (CRv4_Au5.s17.g7079.t1 and CRv4_Au5.s13.g4608.t1 and CRv4_Au5.s3.g10824.t1) or (CRv4_Au5.s17.g7079.t1 and CRv4_Au5.s13.g4608.t1 and CRv4_Au5.s6.g13523.t1) or (CRv4_Au5.s17.g7079.t1 and CRv4_Au5.s13.g4608.t1 and CRv4_Au5.s7.g14133.t1).
- H2O + cis-octadec-9-enoyl-[acyl-carrier protein] ((9Z)-n-C18:1) => acyl carrier protein + H+ + octadecenoate (18:1(9Z)) in the chloroplast. oleoyl-[acyl-carrier-protein] hydrolase ((9Z)-n-C18:1), encoded by (CRv4_Au5.s13.g4608.t1 and CRv4_Au5.s6.g12531.t1) or (CRv4_Au5.s13.g4608.t1 and CRv4_Au5.s9.g15253.t1).
- Acetyl-CoA + acyl carrier protein => Acetyl-ACP + Coenzyme A in the chloroplast. beta-ketoacyl-acyl-carrier-protein synthase III (EC 2.3.1.-, 2.3.1.179, 2.3.1.180), encoded by (CRv4_Au5.s13.g4608.t1 and CRv4_Au5.s16.g6129.t1) or (CRv4_Au5.s13.g4608.t1 and CRv4_Au5.s17.g7486.t2) or (CRv4_Au5.s13.g4608.t1 and CRv4_Au5.s4.g11616.t1).
- Acetyl-ACP + Malonyl-[acyl-carrier protein] => acyl carrier protein + Acetoacetyl-ACP + CO2 in the chloroplast. beta-ketoacyl-ACP synthase (EC 2.3.1.-, 2.3.1.179, 2.3.1.180), encoded by (CRv4_Au5.s13.g4608.t1 and CRv4_Au5.s10.g406.t1) or (CRv4_Au5.s13.g4608.t1 and CRv4_Au5.s16.g6129.t1) or (CRv4_Au5.s13.g4608.t1 and CRv4_Au5.s17.g7486.t2) or (CRv4_Au5.s13.g4608.t1 and CRv4_Au5.s4.g11616.t1) or (CRv4_Au5.s13.g4608.t1 and CRv4_Au5.s7.g14144.t1) or (CRv4_Au5.s13.g4608.t1 and CRv4_Au5.s22.g9840.t1).
- acyl carrier protein + Malonyl-CoA <=> Coenzyme A + Malonyl-[acyl-carrier protein] in the chloroplast. malonyl-CoA:[acyl-carrier-protein] S-malonyltransferase (EC 2.3.1.-, 2.3.1.0, 2.3.1.39), encoded by (CRv4_Au5.s13.g4608.t1 and CRv4_Au5.s14.g5494.t1) or (CRv4_Au5.s13.g4608.t1 and CRv4_Au5.s16.g6129.t1) or (CRv4_Au5.s13.g4608.t1 and CRv4_Au5.s17.g7486.t2) or (CRv4_Au5.s13.g4608.t1 and CRv4_Au5.s2.g8568.t1).
- Malonyl-[acyl-carrier protein] + Octanoyl-ACP (n-C8:0ACP) => 3-Oxodecanoyl-[acyl-carrier protein] + acyl carrier protein + CO2 in the chloroplast. 3-oxoacyl-[acyl-carrier-protein] synthase (n-C10:0) (EC 2.3.1.86), encoded by (CRv4_Au5.s13.g4608.t1 and CRv4_Au5.s10.g406.t1) or (CRv4_Au5.s13.g4608.t1 and CRv4_Au5.s16.g6129.t1) or (CRv4_Au5.s13.g4608.t1 and CRv4_Au5.s17.g7486.t2) or (CRv4_Au5.s13.g4608.t1 and CRv4_Au5.s4.g11616.t1) or (CRv4_Au5.s13.g4608.t1 and CRv4_Au5.s7.g14144.t1) or (CRv4_Au5.s13.g4608.t1 and CRv4_Au5.s22.g9840.t1).
- 3-Oxodecanoyl-[acyl-carrier protein] + H+ + Nicotinamide adenine dinucleotide phosphate - reduced <=> (R)-3-Hydroxydecanoyl-[acyl-carrier protein] + Nicotinamide adenine dinucleotide phosphate in the chloroplast. 3-oxoacyl-[acyl-carrier-protein] reductase (n-C10:0) (EC 1.1.1.100, 2.3.1.-, 2.3.1.85), encoded by (CRv4_Au5.s13.g4608.t1 and CRv4_Au5.s16.g6129.t1) or (CRv4_Au5.s13.g4608.t1 and CRv4_Au5.s17.g7486.t2) or (CRv4_Au5.s13.g4608.t1 and CRv4_Au5.s3.g10590.t1).
- H+ + cis-hexadec-9-enoyl-[acyl-carrier protein] ((9Z)-n-C16:1) + Malonyl-[acyl-carrier protein] => 3-oxo-cis-vacc-11-enoyl-[acyl-carrier protein] + acyl carrier protein + CO2 in the chloroplast. 3-oxoacyl-[acyl-carrier-protein] synthase ((11Z)-n-C18:1) (EC 2.3.1.179), encoded by (CRv4_Au5.s13.g4608.t1 and CRv4_Au5.s10.g406.t1) or (CRv4_Au5.s13.g4608.t1 and CRv4_Au5.s16.g6129.t1) or (CRv4_Au5.s13.g4608.t1 and CRv4_Au5.s17.g7486.t2) or (CRv4_Au5.s13.g4608.t1 and CRv4_Au5.s7.g14144.t1) or (CRv4_Au5.s13.g4608.t1 and CRv4_Au5.s22.g9840.t1).
- 3-oxo-cis-vacc-11-enoyl-[acyl-carrier protein] + Nicotinamide adenine dinucleotide phosphate - reduced => (R)-3-hydroxy-cis-vacc-11-enoyl-[acyl-carrier protein] + Nicotinamide adenine dinucleotide phosphate in the chloroplast. 3-oxoacyl-[acyl-carrier-protein] reductase ((11Z)-n-C18:1) (EC 1.1.1.100), encoded by (CRv4_Au5.s13.g4608.t1 and CRv4_Au5.s16.g6129.t1) or (CRv4_Au5.s13.g4608.t1 and CRv4_Au5.s17.g7486.t2) or (CRv4_Au5.s13.g4608.t1 and CRv4_Au5.s3.g10590.t1).
- (R)-3-hydroxy-cis-vacc-11-enoyl-[acyl-carrier protein] => H2O + trans-3-cis-11-vacceoyl-[acyl-carrier protein] in the chloroplast. 3-hydroxyacyl-[acyl-carrier-protein] dehydratase ((11Z)-n-C18:1) (EC 4.2.1.61), encoded by (CRv4_Au5.s13.g4608.t1 and CRv4_Au5.s16.g6129.t1) or (CRv4_Au5.s13.g4608.t1 and CRv4_Au5.s17.g7486.t2).
- H+ + Nicotinamide adenine dinucleotide - reduced + trans-3-cis-11-vacceoyl-[acyl-carrier protein] => Nicotinamide adenine dinucleotide + cis-octadec-11-enoyl-[acyl-carrier protein] ((11Z)-n-C18:1) in the chloroplast. enoyl-[acyl-carrier-protein] reductase (NADH) ((11Z)-n-C18:1) (EC 1.3.1.9), encoded by (CRv4_Au5.s13.g4608.t1 and CRv4_Au5.s16.g6129.t1) or (CRv4_Au5.s13.g4608.t1 and CRv4_Au5.s17.g7486.t2) or (CRv4_Au5.s13.g4608.t1 and CRv4_Au5.s6.g13296.t1).
- H2O + cis-octadec-11-enoyl-[acyl-carrier protein] ((11Z)-n-C18:1) => acyl carrier protein + H+ + octadecenoate (18:1(11Z)) in the chloroplast. oleoyl-[acyl-carrier-protein] hydrolase ((11Z)-n-C18:1) (EC 3.1.2.14), encoded by (CRv4_Au5.s13.g4608.t1 and CRv4_Au5.s6.g12531.t1) or (CRv4_Au5.s13.g4608.t1 and CRv4_Au5.s9.g15253.t1).
- H+ + Nicotinamide adenine dinucleotide phosphate - reduced + trans-3-cis-11-vacceoyl-[acyl-carrier protein] => Nicotinamide adenine dinucleotide phosphate + cis-octadec-11-enoyl-[acyl-carrier protein] ((11Z)-n-C18:1) in the chloroplast. enoyl-[acyl-carrier-protein] reductase (NADPH) ((11Z)-n-C18:1) (EC 1.3.1.10), encoded by (CRv4_Au5.s13.g4608.t1 and CRv4_Au5.s16.g6129.t1) or (CRv4_Au5.s13.g4608.t1 and CRv4_Au5.s1.g1674.t1) or (CRv4_Au5.s13.g4608.t1 and CRv4_Au5.s17.g7486.t2).
- Butyryl-ACP (n-C4:0ACP) + Malonyl-[acyl-carrier protein] => 3-Oxohexanoyl-[acyl-carrier protein] + acyl carrier protein + CO2 in the chloroplast. 3-oxoacyl-[acyl-carrier-protein] synthase (n-C6:0) (EC 2.3.1.86), encoded by (CRv4_Au5.s13.g4608.t1 and CRv4_Au5.s10.g406.t1) or (CRv4_Au5.s13.g4608.t1 and CRv4_Au5.s16.g6129.t1) or (CRv4_Au5.s13.g4608.t1 and CRv4_Au5.s17.g7486.t2) or (CRv4_Au5.s13.g4608.t1 and CRv4_Au5.s4.g11616.t1) or (CRv4_Au5.s13.g4608.t1 and CRv4_Au5.s7.g14144.t1) or (CRv4_Au5.s13.g4608.t1 and CRv4_Au5.s22.g9840.t1).
- 3-Oxohexanoyl-[acyl-carrier protein] + H+ + Nicotinamide adenine dinucleotide phosphate - reduced <=> (R)-3-Hydroxyhexanoyl-[acyl-carrier protein] + Nicotinamide adenine dinucleotide phosphate in the chloroplast. 3-oxoacyl-[acyl-carrier-protein] reductase (n-C6:0) (EC 1.1.1.100, 2.3.1.-, 2.3.1.85), encoded by (CRv4_Au5.s13.g4608.t1 and CRv4_Au5.s16.g6129.t1) or (CRv4_Au5.s13.g4608.t1 and CRv4_Au5.s17.g7486.t2) or (CRv4_Au5.s13.g4608.t1 and CRv4_Au5.s3.g10590.t1).
- (R)-3-Hydroxyhexanoyl-[acyl-carrier protein] <=> H2O + trans-Hex-2-enoyl-[acyl-carrier protein] in the chloroplast. 3-hydroxyacyl-[acyl-carrier-protein] dehydratase (n-C6:0) (EC 2.3.1.-, 2.3.1.85, 2.3.1.86), encoded by (CRv4_Au5.s13.g4608.t1 and CRv4_Au5.s16.g6129.t1) or (CRv4_Au5.s13.g4608.t1 and CRv4_Au5.s17.g7486.t2).
- H+ + Nicotinamide adenine dinucleotide - reduced + trans-Hex-2-enoyl-[acyl-carrier protein] => Hexanoyl-ACP (n-C6:0ACP) + Nicotinamide adenine dinucleotide in the chloroplast. enoyl-[acyl-carrier-protein] reductase (NADH) (n-C6:0) (EC 2.3.1.-), encoded by (CRv4_Au5.s13.g4608.t1 and CRv4_Au5.s17.g7486.t2) or (CRv4_Au5.s13.g4608.t1 and CRv4_Au5.s16.g6129.t1) or (CRv4_Au5.s13.g4608.t1 and CRv4_Au5.s6.g13296.t1).
- Hexanoyl-ACP (n-C6:0ACP) + Malonyl-[acyl-carrier protein] => 3-Oxooctanoyl-[acyl-carrier protein] + acyl carrier protein + CO2 in the chloroplast. 3-oxoacyl-[acyl-carrier-protein] synthase (n-C8:0) (EC 2.3.1.86), encoded by (CRv4_Au5.s13.g4608.t1 and CRv4_Au5.s10.g406.t1) or (CRv4_Au5.s13.g4608.t1 and CRv4_Au5.s16.g6129.t1) or (CRv4_Au5.s13.g4608.t1 and CRv4_Au5.s17.g7486.t2) or (CRv4_Au5.s13.g4608.t1 and CRv4_Au5.s4.g11616.t1) or (CRv4_Au5.s13.g4608.t1 and CRv4_Au5.s7.g14144.t1) or (CRv4_Au5.s13.g4608.t1 and CRv4_Au5.s22.g9840.t1).
- 3-Oxooctanoyl-[acyl-carrier protein] + H+ + Nicotinamide adenine dinucleotide phosphate - reduced <=> (R)-3-Hydroxyoctanoyl-[acyl-carrier protein] + Nicotinamide adenine dinucleotide phosphate in the chloroplast. 3-oxoacyl-[acyl-carrier-protein] reductase (n-C8:0) (EC 1.1.1.100, 2.3.1.-, 2.3.1.85), encoded by (CRv4_Au5.s13.g4608.t1 and CRv4_Au5.s16.g6129.t1) or (CRv4_Au5.s13.g4608.t1 and CRv4_Au5.s17.g7486.t2) or (CRv4_Au5.s13.g4608.t1 and CRv4_Au5.s3.g10590.t1).
- (R)-3-Hydroxyoctanoyl-[acyl-carrier protein] <=> H2O + trans-Oct-2-enoyl-[acyl-carrier protein] in the chloroplast. 3-hydroxyacyl-[acyl-carrier-protein] dehydratase (n-C8:0) (EC 2.3.1.-, 2.3.1.85, 2.3.1.86), encoded by (CRv4_Au5.s13.g4608.t1 and CRv4_Au5.s16.g6129.t1) or (CRv4_Au5.s13.g4608.t1 and CRv4_Au5.s17.g7486.t2) or (CRv4_Au5.s13.g4608.t1 and CRv4_Au5.s3.g11300.t1).
- H+ + Nicotinamide adenine dinucleotide - reduced + trans-Oct-2-enoyl-[acyl-carrier protein] => Nicotinamide adenine dinucleotide + Octanoyl-ACP (n-C8:0ACP) in the chloroplast. enoyl-[acyl-carrier-protein] reductase (NADH) (n-C8:0) (EC 2.3.1.-), encoded by (CRv4_Au5.s13.g4608.t1 and CRv4_Au5.s16.g6129.t1) or (CRv4_Au5.s13.g4608.t1 and CRv4_Au5.s17.g7486.t2) or (CRv4_Au5.s13.g4608.t1 and CRv4_Au5.s6.g13296.t1).
- H2O + Octanoyl-ACP (n-C8:0ACP) => acyl carrier protein + H+ + octanoate (n-C8:0) in the chloroplast. fatty-acyl-ACP hydrolase (n-C8:0) (EC 3.1.2.21), encoded by (CRv4_Au5.s13.g4608.t1 and CRv4_Au5.s6.g12531.t1) or (CRv4_Au5.s13.g4608.t1 and CRv4_Au5.s9.g15253.t1).
- H+ + Nicotinamide adenine dinucleotide phosphate - reduced + trans-Oct-2-enoyl-[acyl-carrier protein] => Nicotinamide adenine dinucleotide phosphate + Octanoyl-ACP (n-C8:0ACP) in the chloroplast. enoyl-[acyl-carrier-protein] reductase (NADPH) (n-C8:0) (EC 2.3.1.86), encoded by (CRv4_Au5.s13.g4608.t1 and CRv4_Au5.s16.g6129.t1) or (CRv4_Au5.s13.g4608.t1 and CRv4_Au5.s1.g1674.t1) or (CRv4_Au5.s13.g4608.t1 and CRv4_Au5.s17.g7486.t2).
- H+ + Nicotinamide adenine dinucleotide phosphate - reduced + trans-Hex-2-enoyl-[acyl-carrier protein] => Hexanoyl-ACP (n-C6:0ACP) + Nicotinamide adenine dinucleotide phosphate in the chloroplast. enoyl-[acyl-carrier-protein] reductase (NADPH) (n-C6:0) (EC 2.3.1.86), encoded by (CRv4_Au5.s13.g4608.t1 and CRv4_Au5.s1.g1674.t1) or (CRv4_Au5.s13.g4608.t1 and CRv4_Au5.s16.g6129.t1) or (CRv4_Au5.s13.g4608.t1 and CRv4_Au5.s17.g7486.t2).
- Acetoacetyl-ACP + H+ + Nicotinamide adenine dinucleotide phosphate - reduced <=> (R)-3-Hydroxybutanoyl-[acyl-carrier protein] + Nicotinamide adenine dinucleotide phosphate in the chloroplast. 3-oxoacyl-[acyl-carrier-protein] reductase (n-C4:0) (EC 1.1.1.100), encoded by (CRv4_Au5.s13.g4608.t1 and CRv4_Au5.s16.g6129.t1) or (CRv4_Au5.s13.g4608.t1 and CRv4_Au5.s17.g7486.t2) or (CRv4_Au5.s13.g4608.t1 and CRv4_Au5.s3.g10590.t1).
- (R)-3-Hydroxybutanoyl-[acyl-carrier protein] <=> But-2-enoyl-[acyl-carrier protein] + H2O in the chloroplast. 3-hydroxyacyl-[acyl-carrier-protein] dehydratase (n-C4:0) (EC 4.2.1.58), encoded by (CRv4_Au5.s13.g4608.t1 and CRv4_Au5.s16.g6129.t1) or (CRv4_Au5.s13.g4608.t1 and CRv4_Au5.s17.g7486.t2).
- But-2-enoyl-[acyl-carrier protein] + H+ + Nicotinamide adenine dinucleotide - reduced => Butyryl-ACP (n-C4:0ACP) + Nicotinamide adenine dinucleotide in the chloroplast. enoyl-[acyl-carrier-protein] reductase (NADH) (n-C4:0) (EC 2.3.1.-), encoded by (CRv4_Au5.s13.g4608.t1 and CRv4_Au5.s17.g7486.t2) or (CRv4_Au5.s13.g4608.t1 and CRv4_Au5.s16.g6129.t1) or (CRv4_Au5.s13.g4608.t1 and CRv4_Au5.s6.g13296.t1).
- But-2-enoyl-[acyl-carrier protein] + H+ + Nicotinamide adenine dinucleotide phosphate - reduced => Butyryl-ACP (n-C4:0ACP) + Nicotinamide adenine dinucleotide phosphate in the chloroplast. enoyl-[acyl-carrier-protein] reductase (NADPH) (n-C4:0) (EC 2.3.1.86), encoded by CRv4_Au5.s1.g1674.t1 and CRv4_Au5.s13.g4608.t1.
- H2O + Octadecanoyl-ACP (n-C18:0ACP) => acyl carrier protein + H+ + octadecanoate (n-C18:0) in the chloroplast. fatty-acyl-ACP hydrolase (n-C18:0) (EC 3.1.2.14), encoded by (CRv4_Au5.s13.g4608.t1 and CRv4_Au5.s16.g6129.t1) or (CRv4_Au5.s13.g4608.t1 and CRv4_Au5.s17.g7486.t2) or (CRv4_Au5.s13.g4608.t1 and CRv4_Au5.s6.g12531.t1) or (CRv4_Au5.s13.g4608.t1 and CRv4_Au5.s9.g15253.t1).
- Oxidized ferredoxin + 4 Nicotinamide adenine dinucleotide phosphate - reduced + O2 + Palmitoyl-ACP (n-C16:0ACP) => Reduced ferredoxin + 2 H2O + cis-hexadec-9-enoyl-[acyl-carrier protein] ((9Z)-n-C16:1) + 4 Nicotinamide adenine dinucleotide phosphate in the chloroplast. acyl-[acyl-carrier-protein] delta9-desaturase ((9Z)-n-C16:1), encoded by (CRv4_Au5.s17.g7079.t1 and CRv4_Au5.s13.g4608.t1 and CRv4_Au5.s16.g6229.t1) or (CRv4_Au5.s17.g7079.t1 and CRv4_Au5.s13.g4608.t1 and CRv4_Au5.s17.g7064.t1) or (CRv4_Au5.s17.g7079.t1 and CRv4_Au5.s13.g4608.t1 and CRv4_Au5.s3.g10824.t1) or (CRv4_Au5.s17.g7079.t1 and CRv4_Au5.s13.g4608.t1 and CRv4_Au5.s6.g13523.t1) or (CRv4_Au5.s17.g7079.t1 and CRv4_Au5.s13.g4608.t1 and CRv4_Au5.s7.g14133.t1).
- H2O + cis-hexadec-9-enoyl-[acyl-carrier protein] ((9Z)-n-C16:1) => acyl carrier protein + H+ + Hexadecenoate (16:1(9Z)) in the chloroplast. fatty-acyl-ACP hydrolase ((9Z)-n-C16:1) (EC 3.1.2.14), encoded by (CRv4_Au5.s13.g4608.t1 and CRv4_Au5.s6.g12531.t1) or (CRv4_Au5.s13.g4608.t1 and CRv4_Au5.s9.g15253.t1).
- H2O + Palmitoyl-ACP (n-C16:0ACP) => acyl carrier protein + H+ + Hexadecanoate (n-C16:0) in the chloroplast. fatty-acyl-ACP hydrolase (n-C16:0) (EC 3.1.2.14), encoded by (CRv4_Au5.s13.g4608.t1 and CRv4_Au5.s16.g6129.t1) or (CRv4_Au5.s13.g4608.t1 and CRv4_Au5.s17.g7486.t2) or (CRv4_Au5.s13.g4608.t1 and CRv4_Au5.s6.g12531.t1) or (CRv4_Au5.s13.g4608.t1 and CRv4_Au5.s9.g15253.t1).
- H+ + Nicotinamide adenine dinucleotide phosphate - reduced + trans-Hexadec-2-enoyl-[acyl-carrier protein] => Nicotinamide adenine dinucleotide phosphate + Palmitoyl-ACP (n-C16:0ACP) in the chloroplast. enoyl-[acyl-carrier-protein] reductase (NADPH) (n-C16:0) (EC 1.3.1.10), encoded by (CRv4_Au5.s13.g4608.t1 and CRv4_Au5.s1.g1674.t1) or (CRv4_Au5.s13.g4608.t1 and CRv4_Au5.s16.g6129.t1) or (CRv4_Au5.s13.g4608.t1 and CRv4_Au5.s17.g7486.t2).
- H2O + Myristoyl-ACP (n-C14:0ACP) => acyl carrier protein + H+ + tetradecanoate (n-C14:0) in the chloroplast. fatty-acyl-ACP hydrolase (n-C14:0) (EC 3.1.2.14), encoded by (CRv4_Au5.s13.g4608.t1 and CRv4_Au5.s6.g12531.t1) or (CRv4_Au5.s13.g4608.t1 and CRv4_Au5.s9.g15253.t1).
- H+ + Nicotinamide adenine dinucleotide phosphate - reduced + trans-Tetradec-2-enoyl-[acyl-carrier protein] => Myristoyl-ACP (n-C14:0ACP) + Nicotinamide adenine dinucleotide phosphate in the chloroplast. enoyl-[acyl-carrier-protein] reductase (NADPH) (n-C14:0) (EC 2.3.1.86), encoded by (CRv4_Au5.s13.g4608.t1 and CRv4_Au5.s16.g6129.t1) or (CRv4_Au5.s13.g4608.t1 and CRv4_Au5.s1.g1674.t1) or (CRv4_Au5.s13.g4608.t1 and CRv4_Au5.s17.g7486.t2).
- Dodecanoyl-ACP (n-C12:0ACP) + H2O => acyl carrier protein + Dodecanoate (n-C12:0) + H+ in the chloroplast. fatty-acyl-ACP hydrolase (n-C12:0) (EC 3.1.2.21), encoded by (CRv4_Au5.s13.g4608.t1 and CRv4_Au5.s6.g12531.t1) or (CRv4_Au5.s13.g4608.t1 and CRv4_Au5.s9.g15253.t1).
- H+ + Nicotinamide adenine dinucleotide phosphate - reduced + trans-Dodec-2-enoyl-[acyl-carrier protein] => Dodecanoyl-ACP (n-C12:0ACP) + Nicotinamide adenine dinucleotide phosphate in the chloroplast. enoyl-[acyl-carrier-protein] reductase (NADPH) (n-C12:0) (EC 2.3.1.86), encoded by (CRv4_Au5.s13.g4608.t1 and CRv4_Au5.s1.g1674.t1) or (CRv4_Au5.s13.g4608.t1 and CRv4_Au5.s16.g6129.t1) or (CRv4_Au5.s13.g4608.t1 and CRv4_Au5.s17.g7486.t2).
- Decanoyl-ACP (n-C10:0ACP) + H2O => acyl carrier protein + Decanoate (n-C10:0) + H+ in the chloroplast. fatty-acyl-ACP hydrolase (n-C10:0) (EC 3.1.2.21), encoded by (CRv4_Au5.s13.g4608.t1 and CRv4_Au5.s6.g12531.t1) or (CRv4_Au5.s13.g4608.t1 and CRv4_Au5.s9.g15253.t1).
- H+ + Nicotinamide adenine dinucleotide phosphate - reduced + trans-Dec-2-enoyl-[acyl-carrier protein] => Decanoyl-ACP (n-C10:0ACP) + Nicotinamide adenine dinucleotide phosphate in the chloroplast. enoyl-[acyl-carrier-protein] reductase (NADPH) (n-C10:0) (EC 2.3.1.86), encoded by (CRv4_Au5.s13.g4608.t1 and CRv4_Au5.s16.g6129.t1) or (CRv4_Au5.s13.g4608.t1 and CRv4_Au5.s1.g1674.t1) or (CRv4_Au5.s13.g4608.t1 and CRv4_Au5.s17.g7486.t2).
- Acetyl-CoA + Carboxybiotin-carboxyl-carrier protein + H+ <=> Holo-[carboxylase] + Malonyl-CoA in the chloroplast. acetyl-CoA carboxylase (biotin-dependent) (EC 6.4.1.2), encoded by (CRv4_Au5.s17.g7349.t1 and CRv4_Au5.s12.g2759.t1) or (CRv4_Au5.s17.g7349.t1 and CRv4_Au5.s12.g3449.t1) or (CRv4_Au5.s17.g7349.t1 and CRv4_Au5.s8.g14652.t1) or (CRv4_Au5.s1.g1722.t1 and CRv4_Au5.s12.g2759.t1) or (CRv4_Au5.s1.g1722.t1 and CRv4_Au5.s12.g3449.t1) or (CRv4_Au5.s1.g1722.t1 and CRv4_Au5.s8.g14652.t1).
- ATP + Holo-[carboxylase] + Bicarbonate => ADP + Carboxybiotin-carboxyl-carrier protein + H+ + Phosphate in the chloroplast. biotin carboxylase (EC 6.3.4.14, 6.4.1.1), encoded by (CRv4_Au5.s8.g14652.t1 and CRv4_Au5.s1.g1722.t1) or (CRv4_Au5.s8.g14652.t1 and CRv4_Au5.s17.g7349.t1).

Genes: CRv4_Au5.s13.g4608.t1, CRv4_Au5.s16.g6129.t1, CRv4_Au5.s17.g7486.t2, CRv4_Au5.s3.g11300.t1, CRv4_Au5.s3.g10590.t1, CRv4_Au5.s10.g406.t1, CRv4_Au5.s4.g11616.t1, CRv4_Au5.s7.g14144.t1, CRv4_Au5.s22.g9840.t1, CRv4_Au5.s17.g7349.t1, CRv4_Au5.s12.g2759.t1, CRv4_Au5.s12.g3449.t1, CRv4_Au5.s8.g14652.t1, CRv4_Au5.s1.g1722.t1, CRv4_Au5.s17.g7079.t1, CRv4_Au5.s16.g6229.t1, CRv4_Au5.s17.g7064.t1, CRv4_Au5.s3.g10824.t1, CRv4_Au5.s6.g13523.t1, CRv4_Au5.s7.g14133.t1, CRv4_Au5.s6.g13296.t1, CRv4_Au5.s1.g1674.t1, CRv4_Au5.s6.g12531.t1, CRv4_Au5.s9.g15253.t1, CRv4_Au5.s14.g5494.t1, CRv4_Au5.s2.g8568.t1

Subsystem: Fatty acid biosynthesis